AGORA2 Dorea nov ERR2230118: Valine, leucine, and isoleucine metabolism
Organism: Dorea nov ERR2230118
19 reactions and 11 genes.

1. (R)-2,3-Dihydroxy-3-methylpentanoate:NADP+ oxidoreductase (23DHMPO), EC 1.1.1.86
   (R)-2,3-Dihydroxy-3-methylpentanoate + NADP+ <-> (R)-3-Hydroxy-3-methyl-2-oxopentanoate + H+ + NADPH  (cytosol)
   Genes: ERR2230118.contigs.RAST.CDS.1695

2. (S)-2-Aceto-2-hydroxybutanoate isomerase (2AHBUTI), EC 1.1.1.86, 5.4.99.3
   (S)-2-Aceto-2-hydroxybutanoate <-> (R)-3-Hydroxy-3-methyl-2-oxopentanoate  (cytosol)
   Genes: ERR2230118.contigs.RAST.CDS.1695

3. dihydroxy-acid dehydratase (2,3-dihydroxy-3-methylbutanoate) (DHAD1), EC 4.2.1.9
   (R)-2,3-Dihydroxy-3-methylbutanoate -> 3-methyl-2-oxobutanoate + H2O  (cytosol)
   Genes: ERR2230118.contigs.RAST.CDS.3064

4. 3-methyl-2-oxobutanoate synthase (3MOBS), EC 2.3.3.13, 4.1.3.12
   3-Carboxy-3-hydroxy-4-methylpentanoate + CoA + H+ <-> 3-methyl-2-oxobutanoate + Acetyl-CoA + H2O  (cytosol)
   Genes: ERR2230118.contigs.RAST.CDS.901

5. Valine Transaminase (VALTA), EC 2.6.1.42, 2.6.1.6
   2-Oxoglutarate + L-valine <-> 3-methyl-2-oxobutanoate + L-glutamate  (cytosol)
   Genes: ERR2230118.contigs.RAST.CDS.1260

6. Isoleucine Transaminase (ILETA), EC 2.6.1.42
   2-Oxoglutarate + L-isoleucine <-> 3-methyl-2-oxopentanoate + L-glutamate  (cytosol)
   Genes: ERR2230118.contigs.RAST.CDS.1260

7. 2-oxoisovalerate dehydrogenase (acylating; 3-methyl-2-oxopentanoate) (OIVD3), EC 1.2.1.25
   3-methyl-2-oxopentanoate + CoA + NAD+ -> 2-methylbutanoyl-CoA(4-) + CO2 + NADH  (cytosol)

8. Leucine Transaminase (LEUTA), EC 2.6.1.42, 2.6.1.6, 2.6.1.67
   2-Oxoglutarate + L-leucine <-> 4-methyl-2-oxopentanoate + L-glutamate  (cytosol)
   Genes: ERR2230118.contigs.RAST.CDS.1260

9. 2-oxoisovalerate dehydrogenase (acylating; 4-methyl-2-oxopentaoate) (OIVD1r), EC 1.2.1.25
   4-methyl-2-oxopentanoate + CoA + NAD+ <-> CO2 + Isovaleryl-CoA + NADH  (cytosol)

10. Dihydroxy-acid dehydratase (2,3-dihydroxy-3-methylpentanoate) (DHAD2), EC 4.2.1.9
   (R)-2,3-Dihydroxy-3-methylpentanoate -> 3-methyl-2-oxopentanoate + H2O  (cytosol)
   Genes: ERR2230118.contigs.RAST.CDS.3064

11. 3-isopropylmalate dehydrogenase (EC 1.1.1.85) (IPMDr)
   3-Carboxy-2-hydroxy-4-methylpentanoate + NAD+ <-> 3-Carboxy-4-methyl-2-oxopentanoate + H+ + NADH  (cytosol)
   Genes: ERR2230118.contigs.RAST.CDS.3063

12. 3-isopropylmalate dehydratase (IPPMIa), EC 4.2.1.33
   3-Carboxy-2-hydroxy-4-methylpentanoate <-> 2-Isopropylmaleate + H2O  (cytosol)
   Genes: ERR2230118.contigs.RAST.CDS.2538 or ERR2230118.contigs.RAST.CDS.2537 or (ERR2230118.contigs.RAST.CDS.2538 and ERR2230118.contigs.RAST.CDS.2537)

13. 2-isopropylmalate hydratase (IPPMIb), EC 4.2.1.33
   2-Isopropylmaleate + H2O <-> 3-Carboxy-3-hydroxy-4-methylpentanoate  (cytosol)
   Genes: ERR2230118.contigs.RAST.CDS.2538 or ERR2230118.contigs.RAST.CDS.2537 or (ERR2230118.contigs.RAST.CDS.2537 and ERR2230118.contigs.RAST.CDS.2538)

14. ketol-acid reductoisomerase (2,3-dihydroxy-3-methylbutanoate) (KARA1), EC 1.1.1.86
   (R)-2,3-Dihydroxy-3-methylbutanoate + NADP+ <-> (S)-2-Acetolactate + H+ + NADPH  (cytosol)
   Genes: ERR2230118.contigs.RAST.CDS.1695

15. 2-Acetolactate pyruvate-lyase (carboxylating) (ACLS_b), EC 2.2.1.6
   (S)-2-Acetolactate + Thiamine diphosphate <-> Hydroxy ethyl Thiamin diphosphate + Pyruvate  (cytosol)
   Genes: (ERR2230118.contigs.RAST.CDS.1262 or ERR2230118.contigs.RAST.CDS.3065) and (ERR2230118.contigs.RAST.CDS.1261 or ERR2230118.contigs.RAST.CDS.1696)

16. (S)-2-Aceto-2-hydroxybutanoate pyruvate-lyase (carboxylating) (ACHBPL), EC 2.2.1.6
   2-Oxobutanoate + Hydroxy ethyl Thiamin diphosphate <-> (S)-2-Aceto-2-hydroxybutanoate + Thiamine diphosphate  (cytosol)
   Genes: (ERR2230118.contigs.RAST.CDS.1261 or ERR2230118.contigs.RAST.CDS.1696) and (ERR2230118.contigs.RAST.CDS.1262 or ERR2230118.contigs.RAST.CDS.3065)

17. pyruvatethiamin diphosphate acetaldehydetransferase (ACLS_a), EC 2.2.1.6
   H+ + Pyruvate + Thiamine diphosphate -> CO2 + Hydroxy ethyl Thiamin diphosphate  (cytosol)
   Genes: (ERR2230118.contigs.RAST.CDS.1696 or ERR2230118.contigs.RAST.CDS.1261) and (ERR2230118.contigs.RAST.CDS.3065 or ERR2230118.contigs.RAST.CDS.1262)

18. (S)-2-Acetolactate isomerase (ALACI), EC 5.4.99.3, 1.1.1.86
   (S)-2-Acetolactate <-> 2-Oxo-3-hydroxyisovalerate  (cytosol)
   Genes: ERR2230118.contigs.RAST.CDS.1695

19. ketol-acid reductoisomerase (2,3-dihydroxy-3-methylbutanoate) (KARA3), EC 1.1.1.86
   (R)-2,3-Dihydroxy-3-methylbutanoate + NADP+ <-> 2-Oxo-3-hydroxyisovalerate + H+ + NADPH  (cytosol)
   Genes: ERR2230118.contigs.RAST.CDS.1695

Genes: ERR2230118.contigs.RAST.CDS.1695, ERR2230118.contigs.RAST.CDS.901, ERR2230118.contigs.RAST.CDS.1261, ERR2230118.contigs.RAST.CDS.1696, ERR2230118.contigs.RAST.CDS.1262, ERR2230118.contigs.RAST.CDS.3065, ERR2230118.contigs.RAST.CDS.3064, ERR2230118.contigs.RAST.CDS.1260, ERR2230118.contigs.RAST.CDS.3063, ERR2230118.contigs.RAST.CDS.2538, ERR2230118.contigs.RAST.CDS.2537